Path2Models BMID000000140841: Isoquinoline alkaloid biosynthesis
Organism: Macrococcus caseolyticus (strain JCSC5402)
2 reactions and 1 gene.
The model assigns no subsystems; reactions are grouped by the KEGG pathway of their KEGG reaction, so a group may be only a fragment of its pathway. Arrows are two-way because the pipeline did not curate directions.

1. L-tyrosine:2-oxoglutarate aminotransferase (MNXR32524_i), EC 2.6.1.1, 2.6.1.5, 2.6.1.57, 2.6.1.9
   2-oxoglutarate + L-tyrosine zwitterion <-> 3-(4-hydroxyphenyl)pyruvate + L-glutamate  (intracellular)
   Genes: MCCL_0475

2. L-Tyrosine:oxygen oxidoreductase (deaminating) (MNXR14134_i), EC 1.4.3.2
   H(+) + H2O + dioxygen + L-tyrosine zwitterion <-> H(+) + NH4(+) + 3-(4-hydroxyphenyl)pyruvate + hydrogen peroxide  (intracellular)
   Genes: MCCL_0475